Path2Models BMID000000142419: Sulfur metabolism
Organism: Desulfosporosinus meridiei (strain ATCC BAA-275 / DSM 13257 / NCIMB 13706 / S10)
7 reactions and 9 genes.
The model assigns no subsystems; reactions are grouped by the KEGG pathway of their KEGG reaction, so a group may be only a fragment of its pathway. Arrows are two-way because the pipeline did not curate directions.

1. O3-acetyl-L-serine:hydrogen-sulfide 2-amino-2-carboxyethyltransferase, EC 2.5.1.47, 2.5.1.49, 2.5.1.65, 4.2.99.8
   acetate + L-cysteine zwitterion <=> O-acetyl-L-serine zwitterion + hydrogen sulfide  (intracellular)
   Genes: Desmer_0918 or Desmer_3312
   KEGG R00897

2. acetyl-CoA:L-serine O-acetyltransferase, EC 2.3.1.30
   CoA + O-acetyl-L-serine zwitterion <=> acetyl-CoA(4-) + L-serine  (intracellular)
   Genes: Desmer_0223
   KEGG R00586

3. Succinyl-CoA:L-homoserine O-succinyltransferase, EC 2.3.1.46
   CoA + O-succinyl-L-homoserinate(1-) <=> L-homoserine zwitterion + succinyl-CoA(5-)  (intracellular)
   Genes: Desmer_0457
   KEGG R01777

4. AMP,sulfite:acceptor oxidoreductase (adenosine-5'-phosphosulfate-forming), EC 1.8.99.2
   H(+) + AMP + HSO(3)(-) + FAD <=> adenosine 5'-phosphosulfate + FADH2  (intracellular)
   Genes: Desmer_0631 or Desmer_0632 or Desmer_1686 or Desmer_1687
   KEGG R08553

5. ATP:sulfate adenylyltransferase, EC 2.7.7.4
   H(+) + ATP + sulfate <=> diphosphate(3-) + adenosine 5'-phosphosulfate  (intracellular)
   Genes: Desmer_1685
   KEGG R00529

6. ADP:sulfate adenylyltransferase, EC 2.7.7.5
   H(+) + sulfate + ADP <=> adenosine 5'-phosphosulfate + phosphate  (intracellular)
   Genes: Desmer_1685
   KEGG R00530

7. Adenylylsulfate sulfohydrolase, EC 3.6.2.1
   H2O + adenosine 5'-phosphosulfate <=> 2 H(+) + AMP + sulfate  (intracellular)
   Genes: Desmer_1685
   KEGG R00531

Genes: Desmer_1685, Desmer_0918, Desmer_3312, Desmer_0223, Desmer_0457, Desmer_0631, Desmer_0632, Desmer_1686, Desmer_1687